Pathway: Metabolic pathways - Microbacterium lemovicicum (part 3 of 7)
KEGG pathway mlv01100
Organism: Microbacterium lemovicicum (Prokaryotes > Bacteria > Actinomycetota > Microbacterium)
Genes are placed on KEGG's reference pathway by orthology. The organism may not use every step.

Proline degradation, proline => glutamate (module M00970, complete in this genome):
Step 3: L-Glutamate 5-semialdehyde <=> L-Glutamate. L-Glutamate 5-semialdehyde + NADP+ + H2O <=> L-Glutamate + NADPH + H+ (R13148, EC 1.2.1.88). Catalysed by RHH-type transcriptional regulator, proline utilization regulon repressor / proline dehydrogenase / delta 1-pyrroline-5-carboxylate dehydrogenase: rocA.

beta-Oxidation (module M00087, partly present):
Step 1: Palmitoyl-CoA <=> trans-Hexadec-2-enoyl-CoA. Palmitoyl-CoA + FAD <=> trans-Hexadec-2-enoyl-CoA + FADH2 (R01279, EC 1.3.3.6, 1.3.8.7). Catalysed by acyl-CoA oxidase: fadE (CVS47_00170); acyl-CoA dehydrogenase: mmgC_1 (CVS47_00148).
Step 2: trans-Hexadec-2-enoyl-CoA <=> (S)-3-Hydroxyhexadecanoyl-CoA. (S)-3-Hydroxyhexadecanoyl-CoA <=> trans-Hexadec-2-enoyl-CoA + H2O (R04738, EC 4.2.1.17). Catalysed by enoyl-CoA hydratase: echA8_2 (CVS47_03010).
Step 3: (S)-3-Hydroxyhexadecanoyl-CoA <=> 3-Oxopalmitoyl-CoA. Reaction R04737. No gene is listed for this step.
Step 4: 3-Oxopalmitoyl-CoA <=> Tetradecanoyl-CoA + Acetyl-CoA. Tetradecanoyl-CoA + Acetyl-CoA <=> CoA + 3-Oxopalmitoyl-CoA (R03991, EC 2.3.1.16). Catalysed by acetyl-CoA acyltransferase: fadA_1 (CVS47_01430), fadA_2 (CVS47_03016).
Step 5: Tetradecanoyl-CoA <=> trans-Tetradec-2-enoyl-CoA. Tetradecanoyl-CoA + FAD <=> trans-Tetradec-2-enoyl-CoA + FADH2 (R03990, EC 1.3.3.6, 1.3.8.7). Catalysed by acyl-CoA oxidase: fadE; acyl-CoA dehydrogenase: mmgC_1.
Step 6: trans-Tetradec-2-enoyl-CoA <=> (S)-3-Hydroxytetradecanoyl-CoA. (S)-3-Hydroxytetradecanoyl-CoA <=> trans-Tetradec-2-enoyl-CoA + H2O (R04740, EC 4.2.1.17). Catalysed by enoyl-CoA hydratase: echA8_2.
Step 7: (S)-3-Hydroxytetradecanoyl-CoA <=> 3-Oxotetradecanoyl-CoA. Reaction R04739. No gene is listed for this step.
Step 8: 3-Oxotetradecanoyl-CoA <=> Lauroyl-CoA + Acetyl-CoA. Lauroyl-CoA + Acetyl-CoA <=> CoA + 3-Oxotetradecanoyl-CoA (R03858, EC 2.3.1.16). Catalysed by acetyl-CoA acyltransferase: fadA_1, fadA_2.
Step 9: Lauroyl-CoA <=> 2-trans-Dodecenoyl-CoA. Lauroyl-CoA + FAD <=> 2-trans-Dodecenoyl-CoA + FADH2 (R03857, EC 1.3.3.6, 1.3.8.7). Catalysed by acyl-CoA oxidase: fadE; acyl-CoA dehydrogenase: mmgC_1.
Step 10: 2-trans-Dodecenoyl-CoA <=> (S)-3-Hydroxydodecanoyl-CoA. (S)-3-Hydroxydodecanoyl-CoA <=> 2-trans-Dodecenoyl-CoA + H2O (R04170, EC 4.2.1.17). Catalysed by enoyl-CoA hydratase: echA8_2.
Step 11: (S)-3-Hydroxydodecanoyl-CoA <=> 3-Oxododecanoyl-CoA. Reaction R04741. No gene is listed for this step.
Step 12: 3-Oxododecanoyl-CoA <=> Decanoyl-CoA + Acetyl-CoA. Decanoyl-CoA + Acetyl-CoA <=> CoA + 3-Oxododecanoyl-CoA (R04742, EC 2.3.1.16). Catalysed by acetyl-CoA acyltransferase: fadA_1, fadA_2.
Step 13: Decanoyl-CoA <=> trans-Dec-2-enoyl-CoA. Decanoyl-CoA + FAD <=> trans-Dec-2-enoyl-CoA + FADH2 (R04754, EC 1.3.3.6, 1.3.8.7). Catalysed by acyl-CoA oxidase: fadE; acyl-CoA dehydrogenase: mmgC_1.
Step 14: trans-Dec-2-enoyl-CoA <=> (S)-Hydroxydecanoyl-CoA. (S)-Hydroxydecanoyl-CoA <=> trans-Dec-2-enoyl-CoA + H2O (R04744, EC 4.2.1.17). Catalysed by enoyl-CoA hydratase: echA8_2.
Step 15: (S)-Hydroxydecanoyl-CoA <=> 3-Oxodecanoyl-CoA. Reaction R04743. No gene is listed for this step.
Step 16: 3-Oxodecanoyl-CoA <=> Octanoyl-CoA + Acetyl-CoA. Octanoyl-CoA + Acetyl-CoA <=> CoA + 3-Oxodecanoyl-CoA (R03778, EC 2.3.1.16). Catalysed by acetyl-CoA acyltransferase: fadA_1, fadA_2.
Step 17: Octanoyl-CoA <=> trans-Oct-2-enoyl-CoA. Octanoyl-CoA + FAD <=> trans-Oct-2-enoyl-CoA + FADH2 (R03777, EC 1.3.3.6, 1.3.8.7). Catalysed by acyl-CoA oxidase: fadE; acyl-CoA dehydrogenase: mmgC_1.
Step 18: trans-Oct-2-enoyl-CoA <=> (S)-3-Hydroxyoctanoyl-CoA. (S)-3-Hydroxyoctanoyl-CoA <=> trans-Oct-2-enoyl-CoA + H2O (R04746, EC 4.2.1.17). Catalysed by enoyl-CoA hydratase: echA8_2.
Step 19: (S)-3-Hydroxyoctanoyl-CoA <=> 3-Oxooctanoyl-CoA. Reaction R04745. No gene is listed for this step.
Step 20: 3-Oxooctanoyl-CoA <=> Hexanoyl-CoA + Acetyl-CoA. Hexanoyl-CoA + Acetyl-CoA <=> CoA + 3-Oxooctanoyl-CoA (R04747, EC 2.3.1.16). Catalysed by acetyl-CoA acyltransferase: fadA_1, fadA_2.
Step 21: Hexanoyl-CoA <=> trans-Hex-2-enoyl-CoA. Hexanoyl-CoA + FAD <=> trans-Hex-2-enoyl-CoA + FADH2 (R04751, EC 1.3.3.6, 1.3.8.7). Catalysed by acyl-CoA oxidase: fadE; acyl-CoA dehydrogenase: mmgC_1.
Step 22: trans-Hex-2-enoyl-CoA <=> (S)-Hydroxyhexanoyl-CoA. (S)-Hydroxyhexanoyl-CoA <=> trans-Hex-2-enoyl-CoA + H2O (R04749, EC 4.2.1.17). Catalysed by enoyl-CoA hydratase: echA8_2.
Step 23: (S)-Hydroxyhexanoyl-CoA <=> 3-Oxohexanoyl-CoA. Reaction R04748. No gene is listed for this step.
Step 24: 3-Oxohexanoyl-CoA <=> Butanoyl-CoA + Acetyl-CoA. Acetyl-CoA + Butanoyl-CoA <=> CoA + 3-Oxohexanoyl-CoA (R01177, EC 2.3.1.16, 2.3.1.9). Catalysed by acetyl-CoA C-acetyltransferase: CVS47_01727; acetyl-CoA acyltransferase: fadA_1, fadA_2.
Step 25: Butanoyl-CoA <=> Crotonoyl-CoA. Butanoyl-CoA + FAD <=> FADH2 + Crotonoyl-CoA (R01175, EC 1.3.3.6, 1.3.8.7). Catalysed by acyl-CoA oxidase: fadE; acyl-CoA dehydrogenase: mmgC_1.
Step 26: Crotonoyl-CoA <=> (S)-3-Hydroxybutanoyl-CoA. (S)-3-Hydroxybutanoyl-CoA <=> Crotonoyl-CoA + H2O (R03026, EC 4.2.1.150, 4.2.1.17). Catalysed by enoyl-CoA hydratase: echA8_2; short-chain-enoyl-CoA hydratase: crt (CVS47_00256).
Step 27: (S)-3-Hydroxybutanoyl-CoA <=> Acetoacetyl-CoA. Reaction R01975. No gene is listed for this step.
Step 28: Acetoacetyl-CoA <=> Acetyl-CoA. 2 Acetyl-CoA <=> CoA + Acetoacetyl-CoA (R00238, EC 2.3.1.16, 2.3.1.9). Catalysed by acetyl-CoA C-acetyltransferase: CVS47_01727; acetyl-CoA acyltransferase: fadA_1, fadA_2.

Heme biosynthesis, plants and bacteria, glutamate => heme (module M00121, partly present):
Step 1: L-Glutamate <=> L-Glutamyl-tRNA(Glu). tRNA(Glu) + L-Glutamate + ATP <=> L-Glutamyl-tRNA(Glu) + Diphosphate + AMP (R05578, EC 6.1.1.17). Catalysed by glutamyl-tRNA synthetase: gltX (CVS47_01708).
Step 2: L-Glutamyl-tRNA(Glu) <=> (S)-4-Amino-5-oxopentanoate. L-Glutamyl-tRNA(Glu) + NADPH + H+ <=> (S)-4-Amino-5-oxopentanoate + tRNA(Glu) + NADP+ (R04109, EC 1.2.1.70). Catalysed by glutamyl-tRNA reductase: hemA (CVS47_03071).
Step 3: (S)-4-Amino-5-oxopentanoate <=> 5-Aminolevulinate. 5-Aminolevulinate <=> (S)-4-Amino-5-oxopentanoate (R02272, EC 5.4.3.8). Catalysed by glutamate-1-semialdehyde 2,1-aminomutase: hemL (CVS47_03061).
Step 4: 5-Aminolevulinate <=> Porphobilinogen. 2 5-Aminolevulinate <=> Porphobilinogen + 2 H2O (R00036, EC 4.2.1.24). Catalysed by porphobilinogen synthase: hemB (CVS47_03062).
Step 5: Porphobilinogen <=> Hydroxymethylbilane. 4 Porphobilinogen + H2O <=> Hydroxymethylbilane + 4 Ammonia (R00084, EC 2.5.1.61). Catalysed by hydroxymethylbilane synthase: hemC (CVS47_03064).
Step 6: Hydroxymethylbilane <=> Uroporphyrinogen III. Hydroxymethylbilane <=> Uroporphyrinogen III + H2O (R03165, EC 4.2.1.75). Catalysed by uroporphyrinogen-III synthase: hemD (CVS47_03063).
Step 7: Uroporphyrinogen III <=> Coproporphyrinogen III. Uroporphyrinogen III <=> Coproporphyrinogen III + 4 CO2 (R03197, EC 4.1.1.37). Catalysed by uroporphyrinogen decarboxylase: hemE (CVS47_03070).
Step 8: Coproporphyrinogen III <=> Protoporphyrinogen IX. Reaction R03220 or R06895. No gene is listed for this step.
Step 9: Protoporphyrinogen IX <=> Protoporphyrin. Protoporphyrinogen IX + 3 Oxygen <=> Protoporphyrin + 3 Hydrogen peroxide (R03222, EC 1.3.3.4). Catalysed by protoporphyrinogen/coproporphyrinogen III oxidase: hemY (CVS47_03069).
Step 10: Protoporphyrin <=> Heme. Protoporphyrin + Fe2+ <=> Heme + 2 H+ (R00310, EC 4.98.1.1). Catalysed by protoporphyrin/coproporphyrin ferrochelatase: hemH (CVS47_01585).

Reductive citrate cycle (Arnon-Buchanan cycle) (module M00173, partly present):
Step 1: Acetyl-CoA <=> Pyruvate. Reaction R01196 or R10866. No gene is listed for this step.
Step 2: Pyruvate <=> Phosphoenolpyruvate. Reaction R00199 or R00206. No gene is listed for this step.
Step 3: Phosphoenolpyruvate <=> Oxaloacetate. Orthophosphate + Oxaloacetate <=> H2O + Phosphoenolpyruvate + CO2 (R00345, EC 4.1.1.31). Catalysed by phosphoenolpyruvate carboxylase: ppc (CVS47_01968).
- Alternative to steps 2-3: Pyruvate <=> Oxaloacetate. ATP + Pyruvate + HCO3- <=> ADP + Orthophosphate + Oxaloacetate (R00344, EC 6.4.1.1). Catalysed by pyruvate carboxylase: accA1_1 (CVS47_01152).
Step 4: Oxaloacetate <=> (S)-Malate. Reaction R00342. No gene is listed for this step.
Step 5: (S)-Malate <=> Fumarate. Reaction R01082 (fumC), as in step 9 of module M00009.
Step 6: Fumarate <=> Succinate. Reaction R02164 (sdhA, sdhB, sdhC, CVS47_00699), as in step 8 of module M00009.
Step 7: Succinate <=> Succinyl-CoA. Reaction R00405 (sucD, sucC), as in step 7 of module M00009.
Step 8: Succinyl-CoA <=> 2-Oxoglutarate. Reaction R01197. No gene is listed for this step.
Step 9: 2-Oxoglutarate <=> Isocitrate. Reaction R00267 (icd), as in step 3 of module M00009.
Step 10: Isocitrate <=> cis-Aconitate. Reaction R01900 (acnA), as in step 2 of module M00009.
Step 11: cis-Aconitate <=> Citrate. Reaction R01325 (acnA), as in step 2 of module M00009.
Step 12: Citrate <=> (3S)-Citryl-CoA. Reaction R01322. No gene is listed for this step.
Step 13: (3S)-Citryl-CoA <=> Oxaloacetate + Acetyl-CoA. Reaction R00354. No gene is listed for this step.

Phenylacetate degradation, phenylaxetate => acetyl-CoA/succinyl-CoA (module M00878, partly present):
Step 1: Phenylacetic acid <=> Phenylacetyl-CoA. Reaction R02539. No gene is listed for this step.
Step 2: Phenylacetyl-CoA <=> 2-(1,2-Epoxy-1,2-dihydrophenyl)acetyl-CoA. Phenylacetyl-CoA + Oxygen + NADPH + H+ <=> 2-(1,2-Epoxy-1,2-dihydrophenyl)acetyl-CoA + H2O + NADP+ (R09838, EC 1.14.13.149). Catalysed by ring-1,2-phenylacetyl-CoA epoxidase subunit PaaA: paaA (CVS47_00252); ring-1,2-phenylacetyl-CoA epoxidase subunit PaaB: paaB (CVS47_00251); ring-1,2-phenylacetyl-CoA epoxidase subunit PaaC: paaC (CVS47_00250); ring-1,2-phenylacetyl-CoA epoxidase subunit PaaD: paaD (CVS47_00249); ring-1,2-phenylacetyl-CoA epoxidase subunit PaaE: paaE (CVS47_00248).
Step 3: 2-(1,2-Epoxy-1,2-dihydrophenyl)acetyl-CoA <=> 2-Oxepin-2(3H)-ylideneacetyl-CoA (R09837, EC 5.3.3.18). Catalysed by 2-(1,2-epoxy-1,2-dihydrophenyl)acetyl-CoA isomerase: fcbB2 (CVS47_03039).
Step 4: 2-Oxepin-2(3H)-ylideneacetyl-CoA <=> 3-Oxo-5,6-dehydrosuberyl-CoA semialdehyde. 2-Oxepin-2(3H)-ylideneacetyl-CoA + H2O <=> 3-Oxo-5,6-dehydrosuberyl-CoA semialdehyde (R09836, EC 3.3.2.12). Catalysed by oxepin-CoA hydrolase / 3-oxo-5,6-dehydrosuberyl-CoA semialdehyde dehydrogenase: paaZ_1 (CVS47_00254).
Step 5: 3-Oxo-5,6-dehydrosuberyl-CoA semialdehyde <=> 3-Oxo-5,6-dehydrosuberyl-CoA. 3-Oxo-5,6-dehydrosuberyl-CoA semialdehyde + NADP+ + H2O <=> 3-Oxo-5,6-dehydrosuberyl-CoA + NADPH + H+ (R09820, EC 1.2.1.91). Catalysed by oxepin-CoA hydrolase / 3-oxo-5,6-dehydrosuberyl-CoA semialdehyde dehydrogenase: paaZ_1.
Step 6: 3-Oxo-5,6-dehydrosuberyl-CoA <=> 5-Carboxy-2-pentenoyl-CoA. 3-Oxo-5,6-dehydrosuberyl-CoA + CoA <=> 5-Carboxy-2-pentenoyl-CoA + Acetyl-CoA (R09839, EC 2.3.1.223). Catalysed by 2-(1,2-epoxy-1,2-dihydrophenyl)acetyl-CoA isomerase: fcbB2.
Step 7: 5-Carboxy-2-pentenoyl-CoA <=> (3S)-3-Hydroxyadipyl-CoA. 5-Carboxy-2-pentenoyl-CoA + H2O <=> (3S)-3-Hydroxyadipyl-CoA (R06942, EC 4.2.1.17). Catalysed by enoyl-CoA hydratase: echA8_2.
Step 8: (3S)-3-Hydroxyadipyl-CoA <=> 3-Oxoadipyl-CoA. (3S)-3-Hydroxyadipyl-CoA + NAD+ <=> 3-Oxoadipyl-CoA + NADH + H+ (R06941, EC 1.1.1.157). Catalysed by 3-hydroxybutyryl-CoA dehydrogenase: fadB2 (CVS47_00255), mmgB (CVS47_02769).
Step 9: 3-Oxoadipyl-CoA <=> Succinyl-CoA. Succinyl-CoA + Acetyl-CoA <=> CoA + 3-Oxoadipyl-CoA (R00829, EC 2.3.1.16). Catalysed by acetyl-CoA acyltransferase: fadA_1, fadA_2.

Heme biosynthesis, bacteria, glutamyl-tRNA => coproporphyrin III => heme (module M00926, partly present):
Step 1: L-Glutamyl-tRNA(Glu) <=> (S)-4-Amino-5-oxopentanoate. Reaction R04109 (hemA), as in step 2 of module M00121.
Step 2: (S)-4-Amino-5-oxopentanoate <=> 5-Aminolevulinate. Reaction R02272 (hemL), as in step 3 of module M00121.
Step 3: 5-Aminolevulinate <=> Porphobilinogen. Reaction R00036 (hemB), as in step 4 of module M00121.
Step 4: Porphobilinogen <=> Hydroxymethylbilane. Reaction R00084 (hemC), as in step 5 of module M00121.
Step 5: Hydroxymethylbilane <=> Uroporphyrinogen III. Reaction R03165 (hemD), as in step 6 of module M00121.
Step 6: Uroporphyrinogen III <=> Coproporphyrinogen III. Reaction R03197 (hemE), as in step 7 of module M00121.
Step 7: Coproporphyrinogen III <=> Coproporphyrin III. Coproporphyrinogen III + 3 Oxygen <=> Coproporphyrin III + 3 Hydrogen peroxide (R04178, EC 1.3.3.15). Catalysed by protoporphyrinogen/coproporphyrinogen III oxidase: hemY.
Step 8: Coproporphyrin III <=> Fe-coproporphyrin III. Fe-coproporphyrin III + 2 H+ <=> Coproporphyrin III + Fe2+ (R11329, EC 4.99.1.9). Catalysed by protoporphyrin/coproporphyrin ferrochelatase: hemH.
Step 9: Fe-coproporphyrin III <=> Heme. Reaction R11522. No gene is listed for this step.

Leucine degradation, leucine => acetoacetate + acetyl-CoA (module M00036, partly present):
Step 1: L-Leucine <=> 4-Methyl-2-oxopentanoate. L-Leucine + 2-Oxoglutarate <=> 4-Methyl-2-oxopentanoate + L-Glutamate (R01090, EC 2.6.1.42). Catalysed by branched-chain amino acid aminotransferase: ilvE.
Step 2: 4-Methyl-2-oxopentanoate + Enzyme N6-(lipoyl)lysine => [Dihydrolipoyllysine-residue (2-methylpropanoyl)transferase] S-(3-methylbutanoyl)dihydrolipoyllysine. 4-Methyl-2-oxopentanoate + Thiamin diphosphate <=> 3-Methyl-1-hydroxybutyl-ThPP + CO2 (R07601, EC 1.2.4.4). Catalysed by 2-oxoisovalerate dehydrogenase E1 component subunit alpha: bkdA_1 (CVS47_01271), bkdA_2 (CVS47_03251); 2-oxoisovalerate dehydrogenase E1 component subunit beta: bkdB_1 (CVS47_01272), bkdB_2 (CVS47_03250). Then: 3-Methyl-1-hydroxybutyl-ThPP + Enzyme N6-(lipoyl)lysine <=> [Dihydrolipoyllysine-residue (2-methylpropanoyl)transferase] S-(3-methylbutanoyl)dihydrolipoyllysine + Thiamin diphosphate (R07602, EC 1.2.4.4). Catalysed by 2-oxoisovalerate dehydrogenase E1 component subunit alpha: bkdA_1, bkdA_2; 2-oxoisovalerate dehydrogenase E1 component subunit beta: bkdB_1, bkdB_2.
Step 3: [Dihydrolipoyllysine-residue (2-methylpropanoyl)transferase] S-(3-methylbutanoyl)dihydrolipoyllysine <=> 3-Methylbutanoyl-CoA + Enzyme N6-(dihydrolipoyl)lysine. 3-Methylbutanoyl-CoA + Enzyme N6-(dihydrolipoyl)lysine <=> CoA + [Dihydrolipoyllysine-residue (2-methylpropanoyl)transferase] S-(3-methylbutanoyl)dihydrolipoyllysine (R04097, EC 2.3.1.168). Catalysed by 2-oxoisovalerate dehydrogenase E2 component (dihydrolipoyl transacylase): pdhC (CVS47_01273), bkdC (CVS47_03248).
Step 4: Enzyme N6-(dihydrolipoyl)lysine <=> Enzyme N6-(lipoyl)lysine. Reaction R07618 (lpdC, pdhD_2, pdhD_3), as in step 6 of module M00009.
Step 5: From the product of step 3: 3-Methylbutanoyl-CoA <=> 3-Methylcrotonyl-CoA. 3-Methylbutanoyl-CoA + FAD <=> 3-Methylcrotonyl-CoA + FADH2 (R04095, EC 1.3.8.7). Catalysed by acyl-CoA dehydrogenase: mmgC_1.
Step 6: 3-Methylcrotonyl-CoA <=> 3-Methylglutaconyl-CoA. ATP + 3-Methylcrotonyl-CoA + HCO3- <=> ADP + Orthophosphate + 3-Methylglutaconyl-CoA (R04138, EC 6.4.1.4). Catalysed by 3-methylcrotonyl-CoA carboxylase alpha subunit: accA1_2 (CVS47_01277); 3-methylcrotonyl-CoA carboxylase beta subunit: CVS47_01276.
Step 7: 3-Methylglutaconyl-CoA <=> (S)-3-Hydroxy-3-methylglutaryl-CoA. Reaction R02085. No gene is listed for this step.
Step 8: (S)-3-Hydroxy-3-methylglutaryl-CoA <=> Acetoacetate. Reaction R01360. No gene is listed for this step.

Menaquinone biosynthesis, chorismate (+ polyprenyl-PP) => menaquinol (module M00116, partly present):
Step 1: Chorismate <=> Isochorismate (R01717, EC 5.4.4.2). Catalysed by menaquinone-specific isochorismate synthase: pchA (CVS47_02583).
Step 2: Isochorismate <=> 2-Succinyl-5-enolpyruvyl-6-hydroxy-3-cyclohexene-1-carboxylate. Isochorismate + 2-Oxoglutarate <=> 2-Succinyl-5-enolpyruvyl-6-hydroxy-3-cyclohexene-1-carboxylate + CO2 (R08165, EC 2.2.1.9). Catalysed by 2-succinyl-5-enolpyruvyl-6-hydroxy-3-cyclohexene-1-carboxylate synthase: menD (CVS47_02585).
Step 3: 2-Succinyl-5-enolpyruvyl-6-hydroxy-3-cyclohexene-1-carboxylate <=> (1R,6R)-6-Hydroxy-2-succinylcyclohexa-2,4-diene-1-carboxylate. Reaction R08166. No gene is listed for this step.
Step 4: (1R,6R)-6-Hydroxy-2-succinylcyclohexa-2,4-diene-1-carboxylate <=> 2-Succinylbenzoate. 2-Succinylbenzoate + H2O <=> (1R,6R)-6-Hydroxy-2-succinylcyclohexa-2,4-diene-1-carboxylate (R04031, EC 4.2.1.113). Catalysed by o-succinylbenzoate synthase: menC_1 (CVS47_02595), menC_2 (CVS47_03077).
Step 5: 2-Succinylbenzoate <=> 2-Succinylbenzoyl-CoA. ATP + 2-Succinylbenzoate + CoA <=> AMP + Diphosphate + 2-Succinylbenzoyl-CoA (R04030, EC 6.2.1.26). Catalysed by o-succinylbenzoate---CoA ligase: menE (CVS47_02592).
Step 6: 2-Succinylbenzoyl-CoA <=> 1,4-Dihydroxy-2-naphthoyl-CoA. 2-Succinylbenzoyl-CoA <=> 1,4-Dihydroxy-2-naphthoyl-CoA + H2O (R07263, EC 4.1.3.36). Catalysed by naphthoate synthase: menB (CVS47_02593).
Step 7: 1,4-Dihydroxy-2-naphthoyl-CoA <=> 1,4-Dihydroxy-2-naphthoate. Reaction R07262. No gene is listed for this step.
Step 8: 1,4-Dihydroxy-2-naphthoate + all-trans-Polyprenyl diphosphate <=> Demethylmenaquinol. all-trans-Polyprenyl diphosphate + 1,4-Dihydroxy-2-naphthoate <=> Demethylmenaquinol + Diphosphate + CO2 (R10757, EC 2.5.1.74). Catalysed by 1,4-dihydroxy-2-naphthoate polyprenyltransferase: menA_3 (CVS47_02588).
Step 9: Demethylmenaquinol <=> Menaquinol. Demethylmenaquinol + S-Adenosyl-L-methionine <=> Menaquinol + S-Adenosyl-L-homocysteine (R09736, EC 2.1.1.163). Catalysed by demethylmenaquinone methyltransferase / 2-methoxy-6-polyprenyl-1,4-benzoquinol methylase: menG (CVS47_02581).

De novo pyrimidine biosynthesis, glutamine (+ PRPP) => UMP (module M00051, partly present):
Step 1: L-Glutamine <=> Carbamoyl phosphate. Reaction R00575 (carB, carA), as in step 2 of module M00978.
Step 2: Carbamoyl phosphate <=> N-Carbamoyl-L-aspartate. Carbamoyl phosphate + L-Aspartate <=> Orthophosphate + N-Carbamoyl-L-aspartate (R01397, EC 2.1.3.2). Catalysed by aspartate carbamoyltransferase catalytic subunit: pyrB (CVS47_01367).
Step 3: N-Carbamoyl-L-aspartate <=> (S)-Dihydroorotate. (S)-Dihydroorotate + H2O <=> N-Carbamoyl-L-aspartate (R01993, EC 3.5.2.3). Catalysed by dihydroorotase: pyrC (CVS47_01366).
Step 4: (S)-Dihydroorotate <=> Orotate. (S)-Dihydroorotate + Quinone <=> Orotate + Hydroquinone (R01868, EC 1.3.5.2). Catalysed by dihydroorotate dehydrogenase: pyrD (CVS47_01190).
Step 5: Orotate + 5-Phospho-alpha-D-ribose 1-diphosphate <=> Orotidine 5'-phosphate. Orotidine 5'-phosphate + Diphosphate <=> Orotate + 5-Phospho-alpha-D-ribose 1-diphosphate (R01870, EC 2.4.2.10). Catalysed by orotate phosphoribosyltransferase: pyrE_2 (CVS47_03158).
Step 6: Orotidine 5'-phosphate <=> UMP. Orotidine 5'-phosphate <=> UMP + CO2 (R00965, EC 4.1.1.23). Catalysed by orotidine-5'-phosphate decarboxylase: pyrF (CVS47_01362).

F420 biosynthesis, archaea (module M00378, partly present):
Step 1: 5-Amino-6-(1-D-ribitylamino)uracil <=> 5-Amino-5-(4-hydroxybenzyl)-6-(D-ribitylimino)-5,6-dihydrouracil. 5-Amino-6-(1-D-ribitylamino)uracil + L-Tyrosine + S-Adenosyl-L-methionine <=> 5-Amino-5-(4-hydroxybenzyl)-6-(D-ribitylimino)-5,6-dihydrouracil + Iminoglycine + L-Methionine + 5'-Deoxyadenosine (R12161, EC 2.5.1.147). Catalysed by FO synthase: fbiC (CVS47_03051).
Step 2: 5-Amino-5-(4-hydroxybenzyl)-6-(D-ribitylimino)-5,6-dihydrouracil <=> 7,8-Didemethyl-8-hydroxy-5-deazariboflavin. 5-Amino-5-(4-hydroxybenzyl)-6-(D-ribitylimino)-5,6-dihydrouracil + S-Adenosyl-L-methionine <=> 7,8-Didemethyl-8-hydroxy-5-deazariboflavin + Ammonia + L-Methionine + 5'-Deoxyadenosine (R12162, EC 4.3.1.32). Catalysed by FO synthase: fbiC.
Step 3: New starting compound: (2S)-2-Phospholactate <=> (2S)-Lactyl-2-diphospho-5'-guanosine. (2S)-2-Phospholactate + GTP <=> (2S)-Lactyl-2-diphospho-5'-guanosine + Diphosphate (R09397, EC 2.7.7.68). Catalysed by 2-phospho-L-lactate/phosphoenolpyruvate guanylyltransferase: cofC (CVS47_03054).
Step 4: (2S)-Lactyl-2-diphospho-5'-guanosine + 7,8-Didemethyl-8-hydroxy-5-deazariboflavin <=> Coenzyme F420-0. 7,8-Didemethyl-8-hydroxy-5-deazariboflavin + (2S)-Lactyl-2-diphospho-5'-guanosine <=> Coenzyme F420-0 + GMP (R09398, EC 2.7.8.28). Catalysed by LPPG:FO 2-phospho-L-lactate transferase: cofD (CVS47_03060).
Step 5: Coenzyme F420-0 <=> Coenzyme F420-1. Coenzyme F420-0 + GTP + L-Glutamate <=> Coenzyme F420-1 + GDP + Orthophosphate (R09399, EC 6.3.2.31). Catalysed by coenzyme F420-0:L-glutamate ligase / coenzyme F420-1:gamma-L-glutamate ligase: fbiB (CVS47_03002).
Step 6: Coenzyme F420-1 <=> Coenzyme F420. Coenzyme F420-1 + GTP + L-Glutamate <=> Coenzyme F420 + GDP + Orthophosphate (R09400, EC 6.3.2.34). Catalysed by coenzyme F420-0:L-glutamate ligase / coenzyme F420-1:gamma-L-glutamate ligase: fbiB.

Xylene degradation, xylene => methylbenzoate (module M00537, partly present):
Step 1: p-Xylene <=> 4-Methylbenzyl alcohol. Reaction R05288. No gene is listed for this step.
Step 2: 4-Methylbenzyl alcohol <=> p-Tolualdehyde. 4-Methylbenzyl alcohol + NAD+ <=> p-Tolualdehyde + NADH + H+ (R05282, EC 1.1.1.90). Catalysed by aryl-alcohol dehydrogenase: xylB_2 (CVS47_02786), xylB_3 (CVS47_03128).
Step 3: p-Tolualdehyde <=> Toluate. p-Tolualdehyde + NADP+ + H2O <=> Toluate + NADPH + H+ (R05289, EC 1.2.1.28). Catalysed by benzaldehyde dehydrogenase (NAD): xylC (CVS47_03129).
Step 4: New starting compound: o-Xylene <=> 2-Methylbenzyl alcohol. Reaction R05442. No gene is listed for this step.
Step 5: 2-Methylbenzyl alcohol <=> 2-Methylbenzaldehyde. 2-Methylbenzyl alcohol + NAD+ <=> 2-Methylbenzaldehyde + NADH + H+ (R05348, EC 1.1.1.90). Catalysed by aryl-alcohol dehydrogenase: xylB_2, xylB_3.
Step 6: 2-Methylbenzaldehyde <=> o-Toluate. 2-Methylbenzaldehyde + NADP+ + H2O <=> o-Toluate + NADPH + H+ (R05663, EC 1.2.1.28). Catalysed by benzaldehyde dehydrogenase (NAD): xylC.
Step 7: New starting compound: m-Xylene <=> 3-Methylbenzyl alcohol. Reaction R05443. No gene is listed for this step.
Step 8: 3-Methylbenzyl alcohol <=> 3-Methylbenzaldehyde. 3-Methylbenzyl alcohol + NAD+ <=> 3-Methylbenzaldehyde + NADH + H+ (R05347, EC 1.1.1.90). Catalysed by aryl-alcohol dehydrogenase: xylB_2, xylB_3.
Step 9: 3-Methylbenzaldehyde <=> m-Methylbenzoate. 3-Methylbenzaldehyde + NADP+ + H2O <=> m-Methylbenzoate + NADPH + H+ (R05664, EC 1.2.1.28). Catalysed by benzaldehyde dehydrogenase (NAD): xylC.

Glyoxylate cycle (module M00012, partly present):
Step 1: Acetyl-CoA + Oxaloacetate <=> Citrate. Reaction R00351 (gltA2, gltA), as in step 1 of module M00009.
Step 2: Citrate <=> cis-Aconitate. Reaction R01325 (acnA), as in step 2 of module M00009.
Step 3: cis-Aconitate <=> Isocitrate. Reaction R01900 (acnA), as in step 2 of module M00009.
Step 4: Isocitrate <=> Glyoxylate. Isocitrate <=> Succinate + Glyoxylate (R00479, EC 4.1.3.1). Catalysed by isocitrate/methylisocitrate lyase: CVS47_02510.
Step 5: Acetyl-CoA + Glyoxylate <=> (S)-Malate. (S)-Malate + CoA <=> Acetyl-CoA + H2O + Glyoxylate (R00472, EC 2.3.3.9). Catalysed by malate synthase: aceB (CVS47_02509).
Step 6: (S)-Malate <=> Oxaloacetate. Reaction R00342. No gene is listed for this step.

Trehalose biosynthesis, D-glucose-1P => trehalose (module M00565, partly present):
Step 1: D-Glucose 1-phosphate <=> ADP-glucose. ATP + D-Glucose 1-phosphate <=> Diphosphate + ADP-glucose (R00948, EC 2.7.7.27). Catalysed by glucose-1-phosphate adenylyltransferase: glgC (CVS47_01262).
Step 2: ADP-glucose <=> Amylose. Reaction R02421. No gene is listed for this step.
Step 3: Amylose <=> Starch (R02110, EC 2.4.1.18). Catalysed by 1,4-alpha-glucan branching enzyme: glgB (CVS47_01623).
Step 4: Starch <=> Maltodextrin. Starch + n H2O <=> (n+1) Maltodextrin (R11261, EC 3.2.1.68). Catalysed by isoamylase: glgX_1 (CVS47_00370).
Step 5: Maltodextrin <=> 1-alpha-D-[(1->4)-alpha-D-Glucosyl](n-1)-alpha-D-glucopyranoside (R01824, EC 5.4.99.15). Catalysed by (1->4)-alpha-D-glucan 1-alpha-D-glucosylmutase: treY (CVS47_00371).
Step 6: 1-alpha-D-[(1->4)-alpha-D-Glucosyl](n-1)-alpha-D-glucopyranoside <=> alpha,alpha-Trehalose. 1-alpha-D-[(1->4)-alpha-D-Glucosyl](n-1)-alpha-D-glucopyranoside + H2O <=> alpha,alpha-Trehalose + Maltodextrin (R11256, EC 3.2.1.141). Catalysed by maltooligosyltrehalose trehalohydrolase: treZ (CVS47_00372).

NAD biosynthesis, tryptophan => quinolinate => NAD (module M00912, partly present):
Step 1: L-Tryptophan <=> L-Formylkynurenine. L-Tryptophan + Oxygen <=> L-Formylkynurenine (R00678, EC 1.13.11.11). Catalysed by tryptophan 2,3-dioxygenase: kynA_1 (CVS47_00181), kynA_2 (CVS47_00300).
Step 2: L-Formylkynurenine <=> L-Kynurenine. Reaction R01959. No gene is listed for this step.
Step 3: L-Kynurenine <=> 3-Hydroxy-L-kynurenine. Reaction R01960. No gene is listed for this step.
Step 4: 3-Hydroxy-L-kynurenine <=> 3-Hydroxyanthranilate. 3-Hydroxy-L-kynurenine + H2O <=> 3-Hydroxyanthranilate + L-Alanine (R02668, EC 3.7.1.3). Catalysed by kynureninase: kynU_1 (CVS47_00179), kynU_2 (CVS47_00299).
Step 5: 3-Hydroxyanthranilate <=> 2-Amino-3-carboxymuconate semialdehyde. Reaction R02665. No gene is listed for this step.
Step 6: 2-Amino-3-carboxymuconate semialdehyde <=> Quinolinate. Quinolinate + H2O <=> 2-Amino-3-carboxymuconate semialdehyde (R04293). Non-enzymatic.
Step 7: Quinolinate <=> Nicotinate D-ribonucleotide. Reaction R03348 (nadC), as in step 3 of module M00115.
Step 8: Nicotinate D-ribonucleotide <=> Deamino-NAD+. Reaction R03005 (nadD), as in step 4 of module M00115.
Step 9: Deamino-NAD+ <=> NAD+. Reaction R00257 (nadE), as in step 5 of module M00115.

Tryptophan biosynthesis, chorismate => tryptophan (module M00023, partly present):
Step 1: Chorismate <=> Anthranilate. Reaction R00985 or R00986. No gene is listed for this step.
Step 2: Anthranilate <=> N-(5-Phospho-D-ribosyl)anthranilate. N-(5-Phospho-D-ribosyl)anthranilate + Diphosphate <=> Anthranilate + 5-Phospho-alpha-D-ribose 1-diphosphate (R01073, EC 2.4.2.18). Catalysed by anthranilate phosphoribosyltransferase: trpD (CVS47_01203).
Step 3: N-(5-Phospho-D-ribosyl)anthranilate <=> 1-(2-Carboxyphenylamino)-1-deoxy-D-ribulose 5-phosphate (R03509, EC 5.3.1.24). Catalysed by phosphoribosyl isomerase A: hisA.
Step 4: 1-(2-Carboxyphenylamino)-1-deoxy-D-ribulose 5-phosphate <=> Indoleglycerol phosphate. 1-(2-Carboxyphenylamino)-1-deoxy-D-ribulose 5-phosphate <=> Indoleglycerol phosphate + CO2 + H2O (R03508, EC 4.1.1.48). Catalysed by indole-3-glycerol phosphate synthase: trpC (CVS47_01348).
Step 5: Indoleglycerol phosphate <=> L-Tryptophan. L-Serine + Indoleglycerol phosphate <=> L-Tryptophan + D-Glyceraldehyde 3-phosphate + H2O (R02722, EC 4.2.1.20). Catalysed by tryptophan synthase alpha chain: trpA (CVS47_01346); tryptophan synthase beta chain: trpB (CVS47_01347).

Ascorbate biosynthesis, animals, glucose-1P => ascorbate (module M00129, partly present):
Step 1: D-Glucose 1-phosphate <=> UDP-glucose. Reaction R00289 (gtaB), as in step 3 of module M00549.
Step 2: UDP-glucose <=> UDP-glucuronate. UDP-glucose + H2O + 2 NAD+ <=> UDP-glucuronate + 2 NADH + 2 H+ (R00286, EC 1.1.1.22). Catalysed by UDPglucose 6-dehydrogenase: tuaD (CVS47_00491).
Step 3: UDP-glucuronate <=> beta-D-Glucuronoside. Reaction R01383. No gene is listed for this step.
Step 4: beta-D-Glucuronoside <=> D-Glucuronate. H2O + beta-D-Glucuronoside <=> D-Glucuronate + Alcohol (R01478, EC 3.2.1.31). Catalysed by beta-glucuronidase: uidA_2 (CVS47_02829).
Step 5: D-Glucuronate <=> L-Gulonate. Reaction R01481. No gene is listed for this step.
Step 6: L-Gulonate <=> L-Gulono-1,4-lactone. L-Gulono-1,4-lactone + H2O <=> L-Gulonate (R02933, EC 3.1.1.17). Catalysed by gluconolactonase: gnl (CVS47_00149).
Step 7: L-Gulono-1,4-lactone => Ascorbate. Reaction R03184 then R00647 or R10053. No gene is listed for this step.

Pyrimidine degradation, uracil => beta-alanine, thymine => 3-aminoisobutanoate (module M00046, partly present):
Step 1: Uracil <=> 5,6-Dihydrouracil. Reaction R00978 or R00977. No gene is listed for this step.
Step 2: 5,6-Dihydrouracil <=> 3-Ureidopropionate. 5,6-Dihydrouracil + H2O <=> 3-Ureidopropionate (R02269, EC 3.5.2.2). Catalysed by dihydropyrimidinase: CVS47_01807.
Step 3: 3-Ureidopropionate <=> beta-Alanine. 3-Ureidopropionate + H2O <=> beta-Alanine + CO2 + Ammonia (R00905, EC 3.5.1.6). Catalysed by beta-ureidopropionase: CVS47_01808.
Step 4: New starting compound: Thymine <=> (R)-5,6-Dihydrothymine. Reaction R01415 or R11026. No gene is listed for this step.
Step 5: (R)-5,6-Dihydrothymine <=> (R)-3-Ureidoisobutyrate. (R)-5,6-Dihydrothymine + H2O <=> (R)-3-Ureidoisobutyrate (R03055, EC 3.5.2.2). Catalysed by dihydropyrimidinase: CVS47_01807.
Step 6: (R)-3-Ureidoisobutyrate <=> (R)-3-Amino-2-methylpropanoate. (R)-3-Ureidoisobutyrate + H2O <=> (R)-3-Amino-2-methylpropanoate + CO2 + Ammonia (R04666, EC 3.5.1.6). Catalysed by beta-ureidopropionase: CVS47_01808.

Purine degradation, xanthine => urea (module M00546, partly present):
Step 1: Xanthine <=> Urate. Reaction R02103 or R02107. No gene is listed for this step.
Step 2: Urate <=> 5-Hydroxyisourate. Urate + Oxygen + H2O <=> 5-Hydroxyisourate + Hydrogen peroxide (R02106, EC 1.7.3.3). Catalysed by urate oxidase: uox (CVS47_02416).
Step 3: 5-Hydroxyisourate <=> 5-Hydroxy-2-oxo-4-ureido-2,5-dihydro-1H-imidazole-5-carboxylate. 5-Hydroxyisourate + H2O <=> 5-Hydroxy-2-oxo-4-ureido-2,5-dihydro-1H-imidazole-5-carboxylate (R06601, EC 3.5.2.17). Catalysed by 5-hydroxyisourate hydrolase: hiuH (CVS47_02415).
Step 4: 5-Hydroxy-2-oxo-4-ureido-2,5-dihydro-1H-imidazole-5-carboxylate <=> (S)-Allantoin. 5-Hydroxy-2-oxo-4-ureido-2,5-dihydro-1H-imidazole-5-carboxylate <=> (S)-Allantoin + CO2 (R06604, EC 4.1.1.97). Catalysed by 2-oxo-4-hydroxy-4-carboxy-5-ureidoimidazoline decarboxylase: uao (CVS47_02414).
